One subsystem of ecModel_batch (SysBioChalmers/EnzymeConstrained_humanModels), a genome-scale metabolic model of Homo sapiens: 5 reactions and 3 genes.

reaction | equation | compartment | EC | gene rule | PMID
(No1) | ATP [cytosol] + thiamin [cytosol] + 0.0040258 prot_Q9H3S4 [extracellular] → AMP [cytosol] + H+ [cytosol] + thiamin-PP [cytosol] | several | - | TPK1 | -
(No1) | ATP [cytosol] + thiamin-PP [cytosol] + 0.0040258 prot_Q9H3S4 [extracellular] → ADP [cytosol] + thiamin-PPP [cytosol] | several | - | TPK1 | -
(No1) | H2O [cytosol] + thiamin-PPP [cytosol] + 1.1574e-06 prot_Q9BU02 [extracellular] → H+ [cytosol] + Pi [cytosol] + thiamin-PP [cytosol] | several | - | THTPA | -
(No1) | H2O [cytosol] + thiamin-PP [cytosol] + 0.0323 prot_Q9BSD7 [extracellular] → H+ [cytosol] + Pi [cytosol] + thiamin-P [cytosol] | several | - | NTPCR | -
(No1) | H2O [mitochondria] + thiamin-PP [mitochondria] + 0.0323 prot_Q9BSD7 [extracellular] → H+ [mitochondria] + Pi [mitochondria] + thiamin-P [mitochondria] | several | - | NTPCR | -

Genes: TPK1, THTPA, NTPCR

Subsystem: Thiamine metabolism